Cyanoamino acid metabolism in Tepidanaerobacter acetatoxydans (strain DSM 21804 / JCM 16047 / Re1)
Subsystem of Path2Models BMID000000142688, a genome-scale metabolic model of Tepidanaerobacter acetatoxydans (strain DSM 21804 / JCM 16047 / Re1). It holds 1 reaction and 2 genes.
The model assigns no subsystems; reactions are grouped by the KEGG pathway of their KEGG reaction, so a group may be only a fragment of its pathway. Arrows are two-way because the pipeline did not curate directions.

reaction | equation | compartment | EC | gene rule | PMID
5,10-Methylenetetrahydrofolate:glycine hydroxymethyltransferase | (6R)-5,10-methylenetetrahydrofolate + H2O + glycine <=> L-serine + (6S)-5,6,7,8-tetrahydrofolate | intracellular | 2.1.2.1 | TEPIRE1_24280 or TEPIRE1_3860 | -

Genes: TEPIRE1_24280, TEPIRE1_3860